# Ubiquinone and other terpenoid-quinone biosynthesis - Rhizobium rhizogenes K599
KEGG pathway aro00130
Organism: Rhizobium rhizogenes K599 (Prokaryotes > Bacteria > Alphaproteobacteria > Rhizobium)
Derived from the reference map by orthology, which does not show that the pathway is active here.
Class: Metabolism > Metabolism of cofactors and vitamins

Ubiquinone (UQ), also called coenzyme Q, and plastoquinone (PQ) are electron carriers in oxidative phosphorylation and photosynthesis, respectively. The quinoid nucleus of ubiquinone is derived from the shikimate pathway; 4-hydroxybenzoate is directly formed from chorismate in bacteria, while it can be formed from either chorismate or tyrosine in yeast. The following biosynthesis of terpenoid moiety involves reactions of prenylation, decarboxylation, and three hydroxylations alternating with three methylations. The order of these reactions are somewhat different between bacteria and yeast. Phylloquinone (vitamin K1), menaquinone (vitamin K2), and tocopherol (vitamin E) are fat-soluble vitamins. Phylloquinone is a compound present in all photosynthetic plants serving as a cofactor for photosystem I-mediated electron transport. Menaquinone is an obligatory component of the electron-transfer pathway in bacteria.

## Ubiquinone biosynthesis, prokaryotes, chorismate (+ polyprenyl-PP) => ubiquinol (module M00117, partly present)
1) Chorismate <=> 4-Hydroxybenzoate. Reaction R01302. No gene is listed for this step.
2) 4-Hydroxybenzoate + all-trans-Polyprenyl diphosphate => 4-Hydroxy-3-polyprenylbenzoate. all-trans-Polyprenyl diphosphate + 4-Hydroxybenzoate <=> 4-Hydroxy-3-polyprenylbenzoate + Diphosphate (R05000, EC 2.5.1.39). Catalysed by 4-hydroxybenzoate polyprenyltransferase: B0909_10255.
3) 4-Hydroxy-3-polyprenylbenzoate => 2-Polyprenylphenol. 2-Polyprenylphenol + CO2 <=> 4-Hydroxy-3-polyprenylbenzoate (R04985, EC 4.1.1.98). Catalysed by 4-hydroxy-3-polyprenylbenzoate decarboxylase: B0909_15910; flavin prenyltransferase: B0909_15915.
4) 2-Polyprenylphenol => 2-Polyprenyl-6-hydroxyphenol. Reaction R08768. No gene is listed for this step.
5) 2-Polyprenyl-6-hydroxyphenol => 2-Polyprenyl-6-methoxyphenol. 2-Polyprenyl-6-hydroxyphenol + S-Adenosyl-L-methionine <=> 2-Polyprenyl-6-methoxyphenol + S-Adenosyl-L-homocysteine (R08769, EC 2.1.1.222). Catalysed by 2-polyprenyl-6-hydroxyphenyl methylase / 3-demethylubiquinone-9 3-methyltransferase: ubiG (B0909_21090).
6) 2-Polyprenyl-6-methoxyphenol => 2-Methoxy-6-all-trans-polyprenyl-1,4-benzoquinol. 2-Polyprenyl-6-methoxyphenol + Oxygen <=> 2-Methoxy-6-all-trans-polyprenyl-1,4-benzoquinol + H2O (R12658, EC 1.14.13.-). Catalysed by 2-octaprenyl-6-methoxyphenol hydroxylase: B0909_04045, B0909_25815.
7) 2-Methoxy-6-all-trans-polyprenyl-1,4-benzoquinol => 5-Methoxy-2-methyl-3-(all-trans-polyprenyl)benzene-1,4-diol. S-Adenosyl-L-methionine + 2-Methoxy-6-all-trans-polyprenyl-1,4-benzoquinol <=> S-Adenosyl-L-homocysteine + 5-Methoxy-2-methyl-3-(all-trans-polyprenyl)benzene-1,4-diol (R09737, EC 2.1.1.201). Catalysed by demethylmenaquinone methyltransferase / 2-methoxy-6-polyprenyl-1,4-benzoquinol methylase: ubiE (B0909_11865).
8) 5-Methoxy-2-methyl-3-(all-trans-polyprenyl)benzene-1,4-diol => 3-Demethylubiquinol. Reaction R12067. No gene is listed for this step.
9) 3-Demethylubiquinol => Ubiquinol. S-Adenosyl-L-methionine + 3-Demethylubiquinol <=> S-Adenosyl-L-homocysteine + Ubiquinol (R12657, EC 2.1.1.64). Catalysed by 2-polyprenyl-6-hydroxyphenyl methylase / 3-demethylubiquinone-9 3-methyltransferase: ubiG.

## Further reactions
- Chorismate <=> Isochorismate (R01717, EC 5.4.4.2). Catalysed by isochorismate synthase: B0909_15785.
- Demethylmenaquinol => Menaquinol. Demethylmenaquinol + S-Adenosyl-L-methionine <=> Menaquinol + S-Adenosyl-L-homocysteine (R09736, EC 2.1.1.163). Catalysed by demethylmenaquinone methyltransferase / 2-methoxy-6-polyprenyl-1,4-benzoquinol methylase: ubiE.
- Phylloquinone => Phylloquinol. Phylloquinone + NADH + H+ <=> Phylloquinol + NAD+ (R03816, EC 1.6.5.2). Catalysed by NAD(P)H dehydrogenase (quinone): wrbA (B0909_04400); NAD(P)H dehydrogenase (quinone): B0909_02970.
- Menaquinone => Menaquinol. Menaquinone + H+ + NADH <=> Menaquinol + NAD+ (R02964, EC 1.6.5.2). Catalysed by NAD(P)H dehydrogenase (quinone): wrbA; NAD(P)H dehydrogenase (quinone): B0909_02970.
- 2-Polyprenyl-6-methoxyphenol + Oxygen <=> 2-Polyprenyl-6-methoxy-1,4-benzoquinone + H2O (R08773, EC 1.14.13.-). Catalysed by 2-octaprenyl-6-methoxyphenol hydroxylase: B0909_04045, B0909_25815.
- 2-Polyprenyl-6-methoxy-1,4-benzoquinone + S-Adenosyl-L-methionine <=> 2-Polyprenyl-3-methyl-6-methoxy-1,4-benzoquinone + S-Adenosyl-L-homocysteine (R08774). Catalysed by demethylmenaquinone methyltransferase / 2-methoxy-6-polyprenyl-1,4-benzoquinol methylase: ubiE.
